One subsystem of Hyphomicrobium-nitrativorans (paromita98/RECONSTRUCTION-OF-GENOME-SCALE-METABOLIC-MODEL), a genome-scale metabolic model of Hyphomicrobium nitrativorans: 4 reactions and 1 gene.

reaction | equation | compartment | EC | gene rule | PMID
L-Rhamnofuranose:NAD+ 1-oxidoreductase | NAD + L-Rhamnofuranose <-> H+ + NADH + L-Rhamno-1,4-lactone | cytosol | 1.1.1.173 | NC_022997_1_978289_977285 | -
L-rhamno-1,4-lactone lactonohydrolase | H2O + L-Rhamno-1,4-lactone <-> H+ + L-Rhamnonate | cytosol | 3.1.1.65 | - | -
L-fucose:NAD+ 1-oxidoreductase | NAD + L-Fucose <-> H+ + NADH + L-Fucono-1,5-lactone | cytosol | 1.1.1.173 | NC_022997_1_978289_977285 | -
L-fuconolactone hydrolase | H2O + L-Fucono-1,5-lactone -> H+ + L-Fuconate | cytosol | 3.1.1.65 | - | -

Subsystem: FUCDEGRA-NP